Pathway: Biosynthesis of nucleotide sugars - Mycoplasma mobile
KEGG pathway mmo01250
Organism: Mycoplasma mobile (Prokaryotes > Bacteria > Mycoplasmatota > Mesomycoplasma)
Projected from a reference pathway through KEGG orthologs, so not all of it need apply to this organism.
Class: Pathway map

UDP-Glc biosynthesis, Glc => UDP-Glc (module M00549, complete in this genome):
(1) alpha-D-Glucose => alpha-D-Glucose 6-phosphate. ATP + alpha-D-Glucose <=> ADP + alpha-D-Glucose 6-phosphate (R01786, EC 2.7.1.2). Catalysed by glucokinase: glcK (MMOB2030).
(2) alpha-D-Glucose 6-phosphate => D-Glucose 1-phosphate. D-Glucose 1-phosphate <=> alpha-D-Glucose 6-phosphate (R00959, EC 5.4.2.2). Catalysed by phosphoglucomutase: manB (MMOB2630), manB (MMOB5240).
(3) D-Glucose 1-phosphate => UDP-glucose. UTP + D-Glucose 1-phosphate <=> Diphosphate + UDP-glucose (R00289, EC 2.7.7.9). Catalysed by UTP--glucose-1-phosphate uridylyltransferase: galU (MMOB1170).

UDP-Galf biosynthesis, UDP-Glc => UDP-Galf (module M01004, complete in this genome):
(1) UDP-glucose <=> UDP-alpha-D-galactose (R00291, EC 5.1.3.2). Catalysed by UDP-glucose 4-epimerase: galE (MMOB1930).
(2) UDP-alpha-D-galactose <=> UDP-alpha-D-galactofuranose (R00505, EC 5.4.99.9). Catalysed by UDP-galactopyranose mutase: glf (MMOB4200).

Further reactions:
D-Fructose 6-phosphate <=> D-Mannose 6-phosphate. D-Mannose 6-phosphate <=> D-Fructose 6-phosphate (R00772, EC 5.3.1.8). Catalysed by mannose-6-phosphate isomerase: manA (MMOB5280).
UDP-glucose => UDP-glucuronate. UDP-glucose + H2O + 2 NAD+ <=> UDP-glucuronate + 2 NADH + 2 H+ (R00286, EC 1.1.1.22). Catalysed by UDPglucose 6-dehydrogenase: udgA (MMOB6010).
D-Glucose 1-phosphate => ADP-glucose. ATP + D-Glucose 1-phosphate <=> Diphosphate + ADP-glucose (R00948, EC 2.7.7.27). Catalysed by glucose-1-phosphate adenylyltransferase: glgC (MMOB3980), glgC (MMOB3990).
alpha-D-Glucose 6-phosphate <=> D-Fructose 6-phosphate (R13199, EC 5.3.1.9). Catalysed by glucose-6-phosphate isomerase: pgi (MMOB5540).
UDP-L-arabinose <=> UDP-L-arabinofuranose (R09009, EC 5.4.99.9). Catalysed by UDP-galactopyranose mutase: glf.

Modules complete in this genome:
UDP-Glc biosynthesis, Glc => UDP-Glc (M00549)
UDP-Galf biosynthesis, UDP-Glc => UDP-Galf (M01004)
